Streptomycin biosynthesis in Apilactobacillus kunkeei
Subsystem of Lactobacillus kunkeei strain MP2 (Tjmoutinho/Lactobacillus), a genome-scale metabolic model of Apilactobacillus kunkeei. It holds 3 reactions and 4 genes.
The model file names no subsystems; reactions are grouped by the subsystem or pathway that their identifiers have in BiGG, VMH, KEGG or MetaCyc, so a group may be only a fragment of its pathway.

1. 1D-myo-Inositol 3-phosphate phosphohydrolase, EC 3.1.3.25
   H2O + Inositol 3-phosphate → Phosphate + L-Inositol  (cytosol)
   Genes: 148814_._5_._peg_._803

2. ATP:streptomycin 6-phosphotransferase, EC 2.7.1.72
   ATP + Streptomycin ⇌ ADP + Streptomycin 6-phosphate  (cytosol)
   Genes: 148814_._5_._peg_._508 or 148814_._5_._peg_._640

3. ATP:D-glucose 6-phosphotransferase, EC 2.7.1.1, 2.7.1.2
   ATP + D-Glucose ⇌ ADP + H+ + D-glucose-6-phosphate  (cytosol)
   Genes: 148814_._5_._peg_._207